A KEGG organism pathway
Organism: Deinococcus radiopugnans (Prokaryotes > Bacteria > Deinococcota > Deinococcus) (part 2 of 2)
Projected from a reference pathway through KEGG orthologs, so not all of it need apply to this organism.

Further reactions
- 5,10-Methenyltetrahydrofolate <=> 5,10-Methylenetetrahydrofolate. 5,10-Methylenetetrahydrofolate + NADP+ <=> 5,10-Methenyltetrahydrofolate + NADPH (R01220, EC 1.5.1.5). Catalysed by methylenetetrahydrofolate dehydrogenase (NADP+) / methenyltetrahydrofolate cyclohydrolase: QR90_04575, QR90_11960.
- (2R)-O-Phospho-3-sulfolactate <=> (2R)-3-Sulfolactate. (2R)-O-Phospho-3-sulfolactate + H2O <=> (2R)-3-Sulfolactate + Orthophosphate (R05789, EC 3.1.3.71). Catalysed by 2-phosphosulfolactate phosphatase: QR90_07460.
- (2R)-3-Sulfolactate <=> 3-Sulfopyruvate. (2R)-3-Sulfolactate + NAD+ <=> 3-Sulfopyruvate + NADH + H+ (R07136, EC 1.1.1.37). Catalysed by malate dehydrogenase: QR90_14795.
- D-Galactonate <=> 2-Dehydro-3-deoxy-D-galactonate. D-Galactonate <=> 2-Dehydro-3-deoxy-D-galactonate + H2O (R03033, EC 4.2.1.6). Catalysed by galactonate dehydratase: QR90_08790.
- L-Aspartate <=> 4-Phospho-L-aspartate. ATP + L-Aspartate <=> ADP + 4-Phospho-L-aspartate (R00480, EC 2.7.2.4). Catalysed by aspartate kinase: QR90_07850.
- 4-Phospho-L-aspartate <=> L-Aspartate 4-semialdehyde. L-Aspartate 4-semialdehyde + Orthophosphate + NADP+ <=> 4-Phospho-L-aspartate + NADPH + H+ (R02291, EC 1.2.1.11). Catalysed by aspartate-semialdehyde dehydrogenase: QR90_00280.
- D-Fructose 6-phosphate <=> D-Fructose 1,6-bisphosphate. ATP + D-Fructose 6-phosphate <=> ADP + D-Fructose 1,6-bisphosphate (R00756, EC 2.7.1.11). Catalysed by 6-phosphofructokinase 1: QR90_11510.
- Oxaloacetate <=> Phosphoenolpyruvate. ATP + Oxaloacetate <=> ADP + Phosphoenolpyruvate + CO2 (R00341, EC 4.1.1.49). Catalysed by phosphoenolpyruvate carboxykinase (ATP): QR90_07125.
- 3-(Methylthio)propanoyl-CoA <=> 3-(Methylthio)acryloyl-CoA. 3-(Methylthio)propanoyl-CoA + Acceptor <=> 3-(Methylthio)acryloyl-CoA + Reduced acceptor (R11130, EC 1.3.99.41). Catalysed by 3-(methylsulfanyl)propanoyl-CoA dehydrogenase: QR90_16255.
- Thiosulfate <=> Tetrathionate. 2 Thiosulfate + Decylubiquinone <=> Tetrathionate + Decylubiquinol (R07177, EC 1.8.5.2). Catalysed by thiosulfate dehydrogenase (quinone) large subunit: QR90_11035.
- Acetaldehyde <=> Acetate. Acetaldehyde + NAD+ + H2O <=> Acetate + NADH + H+ (R00710, EC 1.2.1.3). Catalysed by aldehyde dehydrogenase (NAD+): QR90_04100.
- Glycolate <=> Glyoxylate. Glycolate + Oxygen <=> Glyoxylate + Hydrogen peroxide (R00475, EC 1.1.3.15). Catalysed by glycolate dehydrogenase FAD-linked subunit: QR90_04680; glycolate dehydrogenase iron-sulfur subunit: QR90_04675.
- Glycolate <=> Glyoxylate. Glycolate + Acceptor <=> Glyoxylate + Reduced acceptor (R00476, EC 1.1.99.14). Catalysed by glycolate dehydrogenase FAD-linked subunit: QR90_04680; glycolate dehydrogenase iron-sulfur subunit: QR90_04675.
- (S)-Malate <=> Glyoxylate. (S)-Malate + CoA <=> Acetyl-CoA + H2O + Glyoxylate (R00472, EC 2.3.3.9). Catalysed by malate synthase: QR90_16200, QR90_16210.
- Pyruvate <=> Phosphoenolpyruvate. ATP + Pyruvate <=> ADP + Phosphoenolpyruvate (R00200, EC 2.7.1.40). Catalysed by pyruvate kinase: QR90_00020.
- Pyruvate <=> Acetyl-CoA. Pyruvate + CoA + NAD+ <=> Acetyl-CoA + CO2 + NADH + H+ (R00209, EC 1.2.1.104). Catalysed by pyruvate dehydrogenase E1 component subunit alpha: QR90_13450; pyruvate dehydrogenase E1 component subunit beta: QR90_13445; pyruvate dehydrogenase E1 component: QR90_14535; dihydrolipoyl dehydrogenase: QR90_02940, QR90_13775; pyruvate dehydrogenase E2 component (dihydrolipoyllysine-residue acetyltransferase): QR90_14530.
- Succinate semialdehyde <=> Succinate. Succinate semialdehyde + NAD+ + H2O <=> Succinate + NADH + H+ (R00713, EC 1.2.1.16). Catalysed by succinate-semialdehyde dehydrogenase / glutarate-semialdehyde dehydrogenase: gabD.
- Succinate semialdehyde <=> Succinate. Succinate semialdehyde + NADP+ + H2O <=> Succinate + NADPH + H+ (R00714, EC 1.2.1.16, 1.2.1.79). Catalysed by succinate-semialdehyde dehydrogenase / glutarate-semialdehyde dehydrogenase: gabD.
- (S)-3-Hydroxybutanoyl-CoA <=> Acetoacetyl-CoA. (S)-3-Hydroxybutanoyl-CoA + NADP+ <=> Acetoacetyl-CoA + NADPH + H+ (R01976, EC 1.1.1.157). Catalysed by 3-hydroxybutyryl-CoA dehydrogenase: QR90_09280.
- Adipyl-CoA <=> 5-Carboxy-2-pentenoyl-CoA. Adipyl-CoA + FAD <=> 5-Carboxy-2-pentenoyl-CoA + FADH2 (R06943, EC 1.3.99.-). Catalysed by acyl-CoA dehydrogenase: QR90_15990.
- L-Glutamate <=> L-Glutamine. 2 L-Glutamate + NADP+ <=> L-Glutamine + 2-Oxoglutarate + NADPH + H+ (R00114, EC 1.4.1.13). Catalysed by glutamate synthase (NADPH) large chain: QR90_13825; glutamate synthase (NADPH) small chain: gltD.
- L-Glutamate <=> 2-Oxoglutarate. L-Glutamate + NAD+ + H2O <=> 2-Oxoglutarate + Ammonia + NADH + H+ (R00243, EC 1.4.1.3). Catalysed by glutamate dehydrogenase (NAD(P)+): QR90_10900, QR90_10905.
- 2-Oxoglutarate <=> Succinyl-CoA. 2-Oxoglutarate + CoA + NAD+ <=> Succinyl-CoA + CO2 + NADH + H+ (R08549, EC 1.2.1.105). Catalysed by 2-oxoglutarate dehydrogenase E1 component: sucA (QR90_14570); dihydrolipoyl dehydrogenase: QR90_02940, QR90_13775; 2-oxoglutarate dehydrogenase E2 component (dihydrolipoamide succinyltransferase): QR90_02545.
- 4-Aminobutanoate <=> Succinate semialdehyde. 4-Aminobutanoate + 2-Oxoglutarate <=> Succinate semialdehyde + L-Glutamate (R01648, EC 2.6.1.19). Catalysed by 4-aminobutyrate aminotransferase: QR90_02365.
- L-Glutamate <=> L-Glutamyl-tRNA(Glu). tRNA(Glu) + L-Glutamate + ATP <=> L-Glutamyl-tRNA(Glu) + Diphosphate + AMP (R05578, EC 6.1.1.17). Catalysed by glutamyl-tRNA synthetase: QR90_05405.
- L-Glutamyl-tRNA(Glu) <=> (S)-4-Amino-5-oxopentanoate. L-Glutamyl-tRNA(Glu) + NADPH + H+ <=> (S)-4-Amino-5-oxopentanoate + tRNA(Glu) + NADP+ (R04109, EC 1.2.1.70). Catalysed by glutamyl-tRNA reductase: QR90_11135.
- (S)-4-Amino-5-oxopentanoate <=> 5-Aminolevulinate. 5-Aminolevulinate <=> (S)-4-Amino-5-oxopentanoate (R02272, EC 5.4.3.8). Catalysed by glutamate-1-semialdehyde 2,1-aminomutase: QR90_02065.
- Porphobilinogen <=> Hydroxymethylbilane. 4 Porphobilinogen + H2O <=> Hydroxymethylbilane + 4 Ammonia (R00084, EC 2.5.1.61). Catalysed by hydroxymethylbilane synthase: QR90_04405.
- Hydroxymethylbilane <=> Uroporphyrinogen III. Hydroxymethylbilane <=> Uroporphyrinogen III + H2O (R03165, EC 4.2.1.75). Catalysed by uroporphyrinogen III methyltransferase / synthase: QR90_10615.
- Uroporphyrinogen III <=> Precorrin 2. 2 S-Adenosyl-L-methionine + Uroporphyrinogen III <=> 2 S-Adenosyl-L-homocysteine + Precorrin 2 (R03194, EC 2.1.1.107). Catalysed by uroporphyrinogen III methyltransferase / synthase: QR90_10615.
- Isocitrate <=> Glyoxylate. Isocitrate <=> Succinate + Glyoxylate (R00479, EC 4.1.3.1). Catalysed by isocitrate/methylisocitrate lyase: QR90_13710.
- 3-Phospho-D-glycerate <=> 3-Phosphonooxypyruvate. 3-Phospho-D-glycerate + NAD+ <=> 3-Phosphonooxypyruvate + NADH + H+ (R01513, EC 1.1.1.95). Catalysed by D-3-phosphoglycerate dehydrogenase / 2-oxoglutarate reductase: QR90_11185.
- Glycerone phosphate <=> Methylglyoxal. Glycerone phosphate <=> Methylglyoxal + Orthophosphate (R01016, EC 4.2.3.3). Catalysed by methylglyoxal synthase: QR90_02015.
- D-Ribose 5-phosphate <=> 5-Phospho-alpha-D-ribose 1-diphosphate. ATP + D-Ribose 5-phosphate <=> AMP + 5-Phospho-alpha-D-ribose 1-diphosphate (R01049, EC 2.7.6.1). Catalysed by ribose-phosphate pyrophosphokinase: QR90_03225.
- Hydrogen sulfide + O-Acetyl-L-serine <=> Acetate + L-Cysteine. O-Acetyl-L-serine + Hydrogen sulfide <=> L-Cysteine + Acetate (R00897, EC 2.5.1.47). Catalysed by cysteine synthase: QR90_16190.
- L-Serine <=> 5,10-Methylenetetrahydromethanopterin. L-Serine + 5,6,7,8-Tetrahydromethanopterin <=> 5,10-Methylenetetrahydromethanopterin + Glycine + H2O (R09099, EC 2.1.2.1). Catalysed by glycine hydroxymethyltransferase: glyA.
- 2-Phospho-D-glycerate <=> 3-Phospho-D-glycerate (R01518, EC 5.4.2.11, 5.4.2.12). Catalysed by 2,3-bisphosphoglycerate-dependent phosphoglycerate mutase: QR90_00555, QR90_11600; 2,3-bisphosphoglycerate-independent phosphoglycerate mutase: QR90_14170.
- alpha-D-Glucose 6-phosphate <=> beta-D-Fructose 6-phosphate (R02740, EC 5.3.1.9). Catalysed by glucose-6-phosphate isomerase: pgi.
- 4-Hydroxybenzoate <=> Phenol. 4-Hydroxybenzoate <=> Phenol + CO2 (R01238, EC 4.1.1.61). Catalysed by flavin prenyltransferase: QR90_09760.
- Formate <=> CO2. Formate + NAD+ <=> H+ + CO2 + NADH (R00519, EC 1.17.1.9). Catalysed by formate dehydrogenase major subunit: QR90_08255.
- D-Gluconic acid <=> 6-Phospho-D-gluconate. ATP + D-Gluconic acid <=> ADP + 6-Phospho-D-gluconate (R01737, EC 2.7.1.12). Catalysed by gluconokinase: QR90_03445; gluconokinase: QR90_08815.
- 3-Hydroxypimeloyl-CoA <=> 3-Oxopimeloyl-CoA. 3-Hydroxypimeloyl-CoA + NAD+ <=> 3-Oxopimeloyl-CoA + NADH + H+ (R05305, EC 1.1.1.35). Catalysed by 3-hydroxyacyl-CoA dehydrogenase: QR90_05200, QR90_09740.
- 3-Oxopimeloyl-CoA <=> Glutaryl-CoA. 3-Oxopimeloyl-CoA + CoA <=> Glutaryl-CoA + Acetyl-CoA (R05586, EC 2.3.1.16). Catalysed by acetyl-CoA acyltransferase: QR90_05190.
- Xanthine <=> Urate. Xanthine + NAD+ + H2O <=> Urate + NADH + H+ (R02103, EC 1.17.1.4). Catalysed by xanthine dehydrogenase YagR molybdenum-binding subunit: QR90_03205; xanthine dehydrogenase YagS FAD-binding subunit: QR90_03210; xanthine dehydrogenase YagT iron-sulfur-binding subunit: QR90_03215.
- Urate <=> 5-Hydroxyisourate. Urate + Oxygen + H2O <=> 5-Hydroxyisourate + Hydrogen peroxide (R02106, EC 1.7.3.3). Catalysed by urate oxidase: QR90_03870.
- 5-Hydroxyisourate <=> 5-Hydroxy-2-oxo-4-ureido-2,5-dihydro-1H-imidazole-5-carboxylate. 5-Hydroxyisourate + H2O <=> 5-Hydroxy-2-oxo-4-ureido-2,5-dihydro-1H-imidazole-5-carboxylate (R06601, EC 3.5.2.17). Catalysed by 5-hydroxyisourate hydrolase: QR90_03865.
- (S)-Allantoin <=> Allantoate. (S)-Allantoin + H2O <=> Allantoate (R02425, EC 3.5.2.5). Catalysed by allantoinase: QR90_16220.
- Ammonia <=> L-Glutamine. ATP + L-Glutamate + Ammonia <=> ADP + Orthophosphate + L-Glutamine (R00253, EC 6.3.1.2). Catalysed by glutamine synthetase: QR90_04585, QR90_04595.
- Allantoate <=> (S)-Ureidoglycine. Allantoate + H2O <=> (S)-Ureidoglycine + Ammonia + CO2 (R02423, EC 3.5.3.9). Catalysed by allantoate deiminase: QR90_16215.
- (S)-Ureidoglycine <=> (S)-Ureidoglycolate. (S)-Ureidoglycine + H2O <=> (S)-Ureidoglycolate + Ammonia (R05554, EC 3.5.3.26). Catalysed by (S)-ureidoglycine aminohydrolase: QR90_16225.
- 1,3,7-Trimethyluric acid <=> 3,6,8-Trimethylallantoin. 1,3,7-Trimethyluric acid + Oxygen + 2 H2O <=> 3,6,8-Trimethylallantoin + CO2 + Hydrogen peroxide (R07981, EC 1.7.3.3). Catalysed by urate oxidase: QR90_03870.
- Acrylic acid <=> Acrylamide. Acrylic acid + Ammonia <=> Acrylamide + H2O (R05551, EC 3.5.1.4). Catalysed by amidase: QR90_07630.
- 3'-Phosphoadenylyl sulfate <=> Adenylyl sulfate. 3'-Phosphoadenylyl sulfate + H2O <=> Adenylyl sulfate + Orthophosphate (R00508, EC 3.1.3.7). Catalysed by bifunctional oligoribonuclease and PAP phosphatase NrnA: QR90_13720.
- Thiosulfate <=> Sulfite. Thiosulfate + Cyanide ion <=> Sulfite + Thiocyanate (R01931, EC 2.8.1.1). Catalysed by thiosulfate/3-mercaptopyruvate sulfurtransferase: QR90_03075, QR90_14130.
- UDP-glucose <=> UDP-glucuronate. UDP-glucose + H2O + 2 NAD+ <=> UDP-glucuronate + 2 NADH + 2 H+ (R00286, EC 1.1.1.22). Catalysed by UDPglucose 6-dehydrogenase: QR90_15150.
- D-Fructose 1-phosphate <=> Glycerone phosphate. D-Fructose 1-phosphate <=> Glycerone phosphate + D-Glyceraldehyde (R02568, EC 4.1.2.13). Catalysed by fructose-bisphosphate aldolase, class II: kbaY.
- alpha-D-Glucose <=> beta-D-Glucose (R01602, EC 5.1.3.3). Catalysed by aldose 1-epimerase: QR90_02225, QR90_03905.
- beta-D-Glucose <=> beta-D-Glucose 6-phosphate. ATP + beta-D-Glucose <=> ADP + beta-D-Glucose 6-phosphate (R01600, EC 2.7.1.2). Catalysed by glucokinase: QR90_00520.
- beta-D-Glucose <=> beta-D-Glucose 6-phosphate. Polyphosphate + beta-D-Glucose <=> Polyphosphate + beta-D-Glucose 6-phosphate (R02187, EC 2.7.1.63). Catalysed by polyphosphate glucokinase: QR90_06475.
- alpha-D-Glucose <=> alpha-D-Glucose 6-phosphate. ATP + alpha-D-Glucose <=> ADP + alpha-D-Glucose 6-phosphate (R01786, EC 2.7.1.2). Catalysed by glucokinase: QR90_00520.
- alpha-D-Glucose <=> alpha-D-Glucose 6-phosphate. Polyphosphate + alpha-D-Glucose <=> Polyphosphate + alpha-D-Glucose 6-phosphate (R02189, EC 2.7.1.63). Catalysed by polyphosphate glucokinase: QR90_06475.
- D-Glucose 1-phosphate <=> alpha-D-Glucose 6-phosphate (R00959, EC 5.4.2.2). Catalysed by phosphoglucomutase: QR90_07210.
- Benzoyl phosphate <=> Benzoate. Benzoyl phosphate + H2O <=> Benzoate + Orthophosphate (R01421, EC 3.6.1.7). Catalysed by acylphosphatase: QR90_10045.
- Pyridoxine <=> Pyridoxal. Pyridoxine + NADP+ <=> Pyridoxal + NADPH + H+ (R01708, EC 1.1.1.65). Catalysed by pyridoxine 4-dehydrogenase: QR90_11320.
- Pyridoxamine <=> Pyridoxal. Pyridoxamine + H2O + Oxygen <=> Pyridoxal + Ammonia + Hydrogen peroxide (R01710, EC 1.4.3.5). Catalysed by pyridoxamine 5'-phosphate oxidase: QR90_12295.
- Pyridoxine <=> Pyridoxal. Pyridoxine + Oxygen <=> Pyridoxal + Hydrogen peroxide (R01711, EC 1.4.3.5). Catalysed by pyridoxamine 5'-phosphate oxidase: QR90_12295.
- L-Homoserine <=> O-Phospho-L-homoserine. ATP + L-Homoserine <=> ADP + O-Phospho-L-homoserine (R01771, EC 2.7.1.39). Catalysed by homoserine kinase: QR90_15865; homoserine kinase type II: QR90_07415.
- O-Phospho-L-homoserine <=> L-Threonine. O-Phospho-L-homoserine + H2O <=> L-Threonine + Orthophosphate (R01466, EC 4.2.3.1). Catalysed by threonine synthase: QR90_01470.
- L-Threonine <=> Glycine. L-Threonine <=> Glycine + Acetaldehyde (R00751, EC 4.1.2.48). Catalysed by threonine aldolase: QR90_03305.
- L-Homoserine <=> L-Aspartate 4-semialdehyde. L-Homoserine + NAD+ <=> L-Aspartate 4-semialdehyde + NADH + H+ (R01773, EC 1.1.1.3). Catalysed by homoserine dehydrogenase: QR90_16130.
- L-Homoserine <=> L-Aspartate 4-semialdehyde. L-Homoserine + NADP+ <=> L-Aspartate 4-semialdehyde + NADPH + H+ (R01775, EC 1.1.1.3). Catalysed by homoserine dehydrogenase: QR90_16130.
- L-Homoserine <=> O-Succinyl-L-homoserine. Succinyl-CoA + L-Homoserine <=> CoA + O-Succinyl-L-homoserine (R01777, EC 2.3.1.46). Catalysed by homoserine O-acetyltransferase/O-succinyltransferase: QR90_03755.
- (S)-Lactate <=> Pyruvate. (S)-Lactate + NAD+ <=> Pyruvate + NADH + H+ (R00703, EC 1.1.1.27). Catalysed by L-lactate dehydrogenase: QR90_11900.
- meso-2,6-Diaminoheptanedioate <=> L-Lysine. meso-2,6-Diaminoheptanedioate <=> L-Lysine + CO2 (R00451, EC 4.1.1.20). Catalysed by diaminopimelate decarboxylase: QR90_09325.
- 2-Carboxy-2,5-dihydro-5-oxofuran-2-acetate <=> 2-Oxo-2,3-dihydrofuran-5-acetate. 2-Carboxy-2,5-dihydro-5-oxofuran-2-acetate <=> 2-Oxo-2,3-dihydrofuran-5-acetate + CO2 (R03470, EC 4.1.1.44). Catalysed by 4-carboxymuconolactone decarboxylase: QR90_04295.
- 7-Methyl-3-oxo-6-octenoyl-CoA <=> 5-Methylhex-4-enoyl-CoA + Acetyl-CoA. 7-Methyl-3-oxo-6-octenoyl-CoA + CoA <=> 5-Methylhex-4-enoyl-CoA + Acetyl-CoA (R08091, EC 2.3.1.16). Catalysed by acetyl-CoA acyltransferase: QR90_05190.
- 5-Methyl-3-oxo-4-hexenoyl-CoA <=> 3-Methylcrotonyl-CoA. 5-Methyl-3-oxo-4-hexenoyl-CoA + CoA <=> 3-Methylcrotonyl-CoA + Acetyl-CoA (R08095, EC 2.3.1.16). Catalysed by acetyl-CoA acyltransferase: QR90_05190.
- N-Succinyl-LL-2,6-diaminoheptanedioate <=> N-Succinyl-2-L-amino-6-oxoheptanedioate. N-Succinyl-LL-2,6-diaminoheptanedioate + 2-Oxoglutarate <=> N-Succinyl-2-L-amino-6-oxoheptanedioate + L-Glutamate (R04475, EC 2.6.1.17). Catalysed by N-succinyldiaminopimelate aminotransferase: QR90_16420.
- Chloroacetaldehyde <=> Chloroacetic acid. Chloroacetaldehyde + NAD+ + H2O <=> Chloroacetic acid + NADH + H+ (R05286, EC 1.2.1.3). Catalysed by aldehyde dehydrogenase (NAD+): QR90_04100.
- Chloroacetic acid <=> Glycolate. Chloroacetic acid + H2O <=> Glycolate + Hydrochloric acid (R05287, EC 3.8.1.2). Catalysed by 2-haloacid dehalogenase: QR90_14545.
- trans-3-Chloroallyl aldehyde <=> trans-3-Chloroacrylic acid. trans-3-Chloroallyl aldehyde + H2O <=> trans-3-Chloroacrylic acid + 2 H+ (R05237, EC 1.2.1.3). Catalysed by aldehyde dehydrogenase (NAD+): QR90_04100.
- cis-3-Chloroallyl aldehyde <=> cis-3-Chloroacrylic acid. cis-3-Chloroallyl aldehyde + H2O <=> cis-3-Chloroacrylic acid + 2 H+ (R05238, EC 1.2.1.3). Catalysed by aldehyde dehydrogenase (NAD+): QR90_04100.
- Benzoylacetyl-CoA <=> Benzoyl-CoA. Benzoylacetyl-CoA + CoA <=> Benzoyl-CoA + Acetyl-CoA (R05506, EC 2.3.1.16). Catalysed by acetyl-CoA acyltransferase: QR90_05190.
- Phenylpropanoate <=> cis-3-(Carboxy-ethyl)-3,5-cyclo-hexadiene-1,2-diol. Phenylpropanoate + Oxygen + NADH + H+ <=> cis-3-(Carboxy-ethyl)-3,5-cyclo-hexadiene-1,2-diol + NAD+ (R06782, EC 1.14.12.19). Catalysed by 3-phenylpropionate/trans-cinnamate dioxygenase ferredoxin component: QR90_00970.
- D-Mannonate <=> 2-Dehydro-3-deoxy-D-gluconate. D-Mannonate <=> 2-Dehydro-3-deoxy-D-gluconate + H2O (R05606, EC 4.2.1.8). Catalysed by mannonate dehydratase: QR90_08800.
- 2-Phenylacetamide <=> Phenylacetic acid. 2-Phenylacetamide + H2O <=> Phenylacetic acid + Ammonia (R02540, EC 3.5.1.4). Catalysed by amidase: QR90_07630.
- Benzamide <=> Benzoate. Benzamide + H2O <=> Benzoate + Ammonia (R05590, EC 3.5.1.4). Catalysed by amidase: QR90_07630.
- Methanesulfonic acid <=> Sulfite. Methanesulfonic acid + Reduced FMN + Oxygen <=> FMN + Sulfite + H2O + Formaldehyde (R10206, EC 1.14.14.34, 1.14.14.5). Catalysed by alkanesulfonate monooxygenase: QR90_10665.
- 3,24-Dioxocholest-4-en-26-oyl-CoA <=> 3-Oxochol-4-en-24-oyl-CoA. 3,24-Dioxocholest-4-en-26-oyl-CoA + CoA <=> 3-Oxochol-4-en-24-oyl-CoA + Propanoyl-CoA (R13467, EC 2.3.1.16). Catalysed by acetyl-CoA acyltransferase: QR90_05190.
- 3,22-Dioxochol-4-en-24-oyl-CoA <=> 3-Oxopregnene-20-carboxyl-CoA. 3,22-Dioxochol-4-en-24-oyl-CoA + CoA <=> 3-Oxopregnene-20-carboxyl-CoA + Acetyl-CoA (R13471, EC 2.3.1.16). Catalysed by acetyl-CoA acyltransferase: QR90_05190.
- 3-[(3aS,4S,5R,7aS)-5-Hydroxy-7a-methyl-1-oxooctahydro-1H-inden-4-yl]-3-oxopropanoyl-CoA <=> (3aS,4S,5R,7aS)-5-Hydroxy-7a-methyl-1-oxooctahydro-1H-indene-4-carboxyl-CoA + Acetyl-CoA. 3-[(3aS,4S,5R,7aS)-5-Hydroxy-7a-methyl-1-oxooctahydro-1H-inden-4-yl]-3-oxopropanoyl-CoA + CoA <=> (3aS,4S,5R,7aS)-5-Hydroxy-7a-methyl-1-oxooctahydro-1H-indene-4-carboxyl-CoA + Acetyl-CoA (R13479, EC 2.3.1.16). Catalysed by acetyl-CoA acyltransferase: QR90_05190.
- 9-Carboxy-6-methyl-3,7-dioxononanoyl-CoA <=> 7-Carboxy-4-methyl-5-oxoheptanoyl-CoA. 9-Carboxy-6-methyl-3,7-dioxononanoyl-CoA + CoA <=> 7-Carboxy-4-methyl-5-oxoheptanoyl-CoA + Acetyl-CoA (R13483, EC 2.3.1.16). Catalysed by acetyl-CoA acyltransferase: QR90_05190.

This pathway is Microbial metabolism in diverse environments - Deinococcus radiopugnans.
KEGG pathway dsw01120

Modules complete in this genome
- Pentose phosphate pathway (Pentose phosphate cycle) (M00004)
- Pentose phosphate pathway, oxidative phase, glucose-6P => ribulose-5P (M00006)
- Pentose phosphate pathway, non-oxidative phase, fructose-6P => ribose-5P (M00007)
- Assimilatory sulfate reduction, sulfate => H2S (M00176)
- Phosphate acetyltransferase-acetate kinase pathway, acetyl-CoA => acetate (M00579)
- CAM (Crassulacean acid metabolism), dark (M00168)
